Nucleotide excision repair - Plantactinospora sp. BC1
KEGG pathway plab03420
Organism: Plantactinospora sp. BC1 (Prokaryotes > Bacteria > Actinomycetota > Plantactinospora)
The steps and any description are KEGG's general ones. This genome's genes are matched to them by orthology.
Class: Genetic Information Processing > Replication and repair

Genes:
* mfd (C6361_33325): transcription-repair coupling factor [K03723; EC 5.6.2.4]
* C6361_06150: excinuclease ABC subunit A [K03701]
* C6361_24490: excinuclease ABC subunit A [K03701]
* C6361_24240: excinuclease ABC subunit B [K03702]
* C6361_24080: hypothetical protein [K03703]
* C6361_24500: excinuclease ABC subunit C [K03703]
* C6361_14730: ATP-dependent DNA helicase [K03657; EC 5.6.2.4]
* C6361_14790: DNA helicase UvrD [K03657; EC 5.6.2.4]
* pcrA (C6361_33145): DNA helicase PcrA [K03657; EC 5.6.2.4]
* C6361_24205: DNA polymerase I [K02335; EC 2.7.7.7]
* C6361_25695: DNA ligase (NAD(+)) LigA [K01972; EC 6.5.1.2]
* C6361_36225: DNA ligase (NAD(+)) LigA [K01972; EC 6.5.1.2]
* C6361_19475: helicase [K10843; EC 5.6.2.4]
